Model Exported from COBRA Toolbox (emilpaulitz/PCM): MetaCyc:Rubisco shunt
Organism: Arabidopsis thaliana
7 reactions and 29 genes.

1. 2-phospho-D-glycerate hydro-lyase (phosphoenolpyruvate-forming) (R00658), EC 4.2.1.11
   2-Phosphoglycerate <-> H2O, water + Phosphoenolpyruvate  (chloroplast)
   Genes: LOC113298480 or LOC113303002 or lcl_NC_039364.1_prot_XP_026403029.1_3907 or lcl_NC_039365.1_prot_XP_026407762.1_3839

2. RuBisCO (RBC_h), EC 4.1.1.39
   H2O, water + CO2, carbon dioxide + Ribulose 1,5-bisphosphate -> 2 H+, proton + 2 3-Phosphoglycerate + rubisco carboxylation/oxygenation constraint  (chloroplast)
   Genes: (rbcL_GeneID:26895709_ribulose and RBCS1A) or (rbcL_GeneID:26895709_ribulose and RBCS3B) or (rbcL_GeneID:26895709_ribulose and RBCS2B) or (rbcL_GeneID:26895709_ribulose and RBCS1B)

3. D-Fructose 6-phosphate:D-glyceraldehyde-3-phosphate glycolaldehyde transferase (R01067), EC 2.2.1.1
   D-Fructose 6-phosphate + Glyceraldehyde 3-phosphate <-> 2 H+, proton + Xylulose 5-phosphate + Erythrose 4-phosphate  (chloroplast)
   Genes: LOC113275213 or LOC113304940 or LOC113311944 or lcl_NC_039361.1_prot_XP_026380452.1_1447 or lcl_NC_039365.1_prot_XP_026409846.1_1341

4. sedoheptulose-7-phosphate:D-glyceraldehyde-3-phosphate glyceronetransferase (R08575), EC 2.2.1.2
   2 H+, proton + Glyceraldehyde 3-phosphate + Sedoheptulose 7-phosphate <-> D-Fructose 6-phosphate + Erythrose 4-phosphate  (chloroplast)
   Genes: LOC113271400 or LOC113281331 or lcl_NC_039361.1_prot_XP_026377037.1_4046 or lcl_NC_039362.1_prot_XP_026385824.1_886

5. Pyr kinase (PyrK_h), EC 2.7.1.40
   Adenosine 5-diphosphate + Phosphoenolpyruvate + H+, proton -> Adenosine 5-triphosphate + Pyruvate  (chloroplast)
   Genes: (PKp3 and lcl_NC_039359.1_prot_XP_026446591.1_962) or (lcl_NC_039359.1_prot_XP_026446591.1_962 and PKP-BETA1)

6. Ru5P kinase (Ru5PK_h), EC 2.7.1.19
   Adenosine 5-triphosphate + Ribulose 5-phosphate -> Adenosine 5-diphosphate + H+, proton + Ribulose 1,5-bisphosphate  (chloroplast)
   Genes: LOC113297611 or LOC113301811 or lcl_NC_039364.1_prot_XP_026401923.1_2489 or lcl_NC_039365.1_prot_XP_026406424.1_2549

7. D-Ribulose-5-phosphate 3-epimerase (R01529), EC 5.1.3.1
   Ribulose 5-phosphate <-> Xylulose 5-phosphate  (chloroplast)
   Genes: LOC113300388 or LOC113318794 or lcl_NC_039364.1_prot_XP_026405394.1_7310 or lcl_NC_039367.1_prot_XP_026422830.1_2214